One subsystem of B_producta (DriesClose/Validation-PaRMMoSaHN), a genome-scale metabolic model of an organism or community that the file does not name: 4 reactions and 2 genes.

reaction | equation | compartment | EC | gene rule | PMID
L-methionine methanethiol-lyase (deaminating;2-oxobutanoate-forming) | H2O + L-Methionine => NH3 + MTTL + 2-Oxobutyrate | cytosol | 4.4.1.11 | OCPOBL_12685 or OCPOBL_19715 | -
Selenomethionine methanethiol-lyase (deaminating) | H2O + Selenomethionine <=> NH3 + 2-Oxobutyrate + Methaneselenol | cytosol | 4.4.1.11 | OCPOBL_12685 or OCPOBL_19715 | -
L-methionine methanethiol-lyase | L-Methionine <=> MTTL + 2-Aminobut-2-enoate | cytosol | 4.4.1.11 | OCPOBL_12685 or OCPOBL_19715 | -
2-Aminobut-2-enoate aminohydrolase (spontaneous) | H2O + 2-Aminobut-2-enoate => NH3 + 2-Oxobutyrate | cytosol | 4.4.1.2 | OCPOBL_12685 or OCPOBL_19715 | -

Genes: OCPOBL_12685, OCPOBL_19715

Subsystem: seleno-amino acid detoxification and volatilization III